One subsystem of 158879.11 (emmamglass/PATHGENN), a genome-scale metabolic model of Staphylococcus aureus subsp. aureus N315: 14 reactions and 17 genes.
The model file names no subsystems; reactions are grouped by the subsystem or pathway that their identifiers have in BiGG, VMH, KEGG or MetaCyc, so a group may be only a fragment of its pathway.
Gene identifiers with a prefix, such as sau:SA0865, appear to be sequence matches in KEGG and can belong to other species.

reaction | equation | compartment | EC | gene rule | PMID
Rxnbwi-19.X | ATP + NAD <=> NADP + ADP + H+ | cytosol | 2.7.1.23 | sau:SA0865 | -
Quinolinate Synthase | Iminoaspartate + Glycerone-phosphate => Quinolinate + 2 H2O + Phosphate + H+ | cytosol | 2.5.1.72 | saga:M5M_19155 | -
Nicotinate Phosphoribosyltransferase | Nicotinate ribonucleotide + PPi <=> Niacin + PRPP | cytosol | 2.4.2.11 | sau:SA1729 or aaxa:NCTC10138_01451 | -
Nicotinate D-ribonucleoside:orthophosphate ribosyltransferase | Nicotinate D-ribonucleoside + Phosphate <=> H+ + Niacin + Ribose 1-phosphate | cytosol | 2.4.2.1 | sau:SA0131 or sau:SA1940 | -
Nicotinamidase | H2O + Nicotinamide <=> NH3 + Niacin | cytosol | 3.5.1.19, 3.5.1.4 | tep:TepRe1_1603 | -
N-Ribosylnicotinamide:orthophosphate ribosyltransferase | Phosphate + N-Ribosylnicotinamide <=> H+ + Nicotinamide + Ribose 1-phosphate | cytosol | 2.4.2.1 | sau:SA0131 or sau:SA1940 | -
Atp:Nicotinamide-Nucleotide Adenylyltransferase, Nucleus | Nicotinamide ribonucleotide + ATP <=> NAD + PPi | cytosol | 2.7.7.1, 2.7.7.18 | sau:SA1422 or smf:Smon_0517 or clt:CM240_1495 or mul:MUL_3692 | -
Atp:Nicotinamide-Nucleotide Adenylyltransferase, Nucleus | ATP + Nicotinate ribonucleotide => Deamido-NAD + PPi | cytosol | 2.7.7.1, 2.7.7.18 | sau:SA1422 or smf:Smon_0517 or clt:CM240_1495 or mul:MUL_3692 | -
Nad(+) Synthetase | ATP + NH3 + Deamido-NAD => NAD + PPi + AMP + 2 H+ | cytosol | 6.3.1.5, 6.3.5.1 | sau:SA1728 | -
N-ribosylnicotinamide ribohydrolase | N-Ribosylnicotinamide + H2O => Nicotinamide + beta-D-Ribofuranose + H+ | cytosol | 3.2.2.-, 3.2.2.1 | sje:AAV35_000745 or sau:SA2078 | -
Nicotinamide-D-ribonucleotide amidohydrolase | H2O + Nicotinamide ribonucleotide <=> NH3 + Nicotinate ribonucleotide | cytosol | 3.5.1.42 | saut:SAI1T1_2009230 | -
Nicotinate D-ribonucleotide phosphohydrolase | H2O + Nicotinate ribonucleotide => Phosphate + Nicotinate D-ribonucleoside | cytosol | 3.1.3.5 | sdp:NCTC12225_02140 or pgin:FRZ67_10295 | -
ATP:N-ribosylnicotinamide 5'-phosphotransferase | ATP + N-Ribosylnicotinamide <=> ADP + H+ + Nicotinamide ribonucleotide | cytosol | 2.7.1.22 | smf:Smon_0517 | -
Nicotinamide ribonucleotide phosphohydrolase | H2O + Nicotinamide ribonucleotide <=> Phosphate + N-Ribosylnicotinamide | cytosol | 3.1.3.5 | sdp:NCTC12225_02140 or pgin:FRZ67_10295 | -

Subsystem: Nicotinate and nicotinamide metabolism